1236608.7 (emmamglass/Bacterial_Pathogens_GENRE_Database): D-Glutamine and D-glutamate metabolism
Organism: Moraxella catarrhalis BBH18
3 reactions and 5 genes.
The model file names no subsystems; reactions are grouped by the subsystem or pathway that their identifiers have in BiGG, VMH, KEGG or MetaCyc, so a group may be only a fragment of its pathway.
The model names genes by KEGG entries, such as mct:MCR_0194. These are probably homologs, not this organism's own genes.

reaction | equation | compartment | EC | gene rule | PMID
rxn00193_c: Glutamate Racemase | L-Glutamate <=> D-Glutamate | cytosol | 5.1.1.3 | mct:MCR_0194 | -
rxn02008_c: UDP-N-acetylmuramoyl-L-alanine:D-glutamate ligase(ADP-forming) | UDP-N-acetylmuramoyl-L-alanine + ATP + D-Glutamate => UDP-N-acetylmuramoyl-L-alanyl-D-glutamate + ADP + Phosphate + H+ | cytosol | 6.3.2.9 | mct:MCR_1537 | -
rxn02286_c: UDP-N-acetylmuramate:L-alanine ligase (ADP-forming) | ATP + L-Alanine + UDP-MurNAc => ADP + Phosphate + H+ + UDP-N-acetylmuramoyl-L-alanine | cytosol | 6.3.2.8 | mcg:GL4_0392 or mct:MCR_0283 or pbf:CFX0092_A0866 | -

Genes: mct:MCR_0194, mct:MCR_1537, mcg:GL4_0392, mct:MCR_0283, pbf:CFX0092_A0866